Galactose metabolism in Homo sapiens
Subsystem of Generic genome-scale metabolic model of Homo sapiens (QuantitativeBiology/ai-hackathon-humangem), a genome-scale metabolic model of Homo sapiens. It holds 19 reactions and 22 genes.

1. Ketohexokinase (D-Tagatose) (MAR01472), EC 2.7.1.3
   ATP + D-tagatose -> ADP + H+ + D-Tagatose 1-Phosphate  (cytosol)
   Genes: KHK
   Evidence: PMID 33715524, 2469615, 19158351

2. D-Tagatose 1-Phosphate D-Glyceraldehyde-3-Phosphate-Lyase (MAR01038), EC 4.1.2.13
   D-Tagatose 1-Phosphate <-> DHAP + glyceraldehyde  (cytosol)
   Genes: ALDOB
   Evidence: PMID 33715524

3. fructose-bisphosphate aldolase (D-tagatose-6-phosphate) (MAR08762), EC 4.1.2.13
   D-tagatose-6-phosphate <-> DHAP + glyceraldehyde  (cytosol)
   Genes: ALDOC or ALDOB or ALDOA
   Evidence: PMID 33715524

4. UTP:alpha-D-glucose-1-phosphate uridylyltransferase (MAR03944), EC 2.7.7.9
   glucose-1-phosphate + H+ + UTP -> PPi + UDP-glucose  (cytosol)
   Genes: UGP2
   Evidence: PMID 223665, 4433565, 4436332, 6318818, 6320876, 8612650

5. UDP-glucose 4-epimerase (MAR04128), EC 5.1.3.2
   UDP-galactose <-> UDP-glucose  (cytosol)
   Genes: GALE
   Evidence: PMID 191453, 845161

6. UDP-glucose:alpha-D-galactose-1-phosphate uridylyltransferase (MAR04131), EC 2.7.7.12
   glucose-1-phosphate + UDP-galactose <-> alpha-D-galactose-1-phosphate + UDP-glucose  (cytosol)
   Genes: GALT
   Evidence: PMID 22461411, 27005423

7. UTP:alpha-D-galactose-1-phosphate uridylyltransferase (MAR08767), EC 2.7.7.10
   alpha-D-galactose-1-phosphate + H+ + UTP -> PPi + UDP-galactose  (cytosol)
   Genes: UGP2
   Evidence: PMID 10799308, 12626383, 15862277
   Note: Minor side activity of UGP2: GALT is about 1000-fold more active toward galactose-1-phosphate in liver (PMID:15862277, mouse), and galactose-1-phosphate inhibits human UGP2 (Ki 0.47 mM, PMID:12626383).

8. galactokinase (galactose) (MAR04130), EC 2.7.1.6
   ATP + galactose -> ADP + alpha-D-galactose-1-phosphate + H+  (cytosol)
   Genes: GALK1 or GALK2
   Evidence: PMID 12694189, 7542884

9. sucrose glucohydrolase (MAR04303), EC 3.2.1.10, 3.2.1.20, 3.2.1.48
   H2O + sucrose -> fructose + glucose  (extracellular)
   Genes: SI or GANC or MGAM
   Evidence: PMID 12055199

10. 3-Ketolactose galactohydrolase (MAR04832), EC 3.2.1.23
   3-keto-beta-D-galactose + glucose <-> 3-ketolactose + H2O  (extracellular)
   Genes: LCT and GLB1L and GLB1 and TMPPE
   Evidence: PMID 3109378

11. Lactose:(acceptor) 3-oxidoreductase (MAR04831), EC 1.1.99.13
   lactose + NAD+ <-> 3-ketolactose + H+ + NADH  (extracellular)

12. Lactose galactohydrolase (MAR04415), EC 3.2.1.23, 3.2.1.108
   H2O + lactose -> galactose + glucose  (extracellular)
   Genes: LCT and GLB1L and GLB1 and TMPPE
   Evidence: PMID 6786877

13. Galactosylglycerol galactohydrolase (MAR04416), EC 3.2.1.22, 3.2.1.23
   galactosylglycerol + H2O -> galactose + glycerol  (extracellular)
   Genes: GLA or GLB1
   Evidence: PMID 3569296

14. UDP-alpha-D-galactose:D-glucose 4-beta-D-galactosyltransferase (MAR07674), EC 2.4.1.22
   glucose + UDP-galactose -> H+ + lactose + UDP  (Golgi apparatus)
   Genes: B4GALT1 or B4GALT2 or LALBA

15. ATP:D-tagatose 6-phosphotransferase (MAR08761), EC 2.7.1.3
   ATP + D-tagatose -> ADP + D-tagatose-6-phosphate + H+  (cytosol)
   Genes: KHK
   Evidence: PMID 33715524, 246961, 19158351

16. lactase (lactose) (MAR08764), EC 3.2.1.108
   H2O + lactose -> galactose + glucose  (lysosome)
   Genes: LCT

17. galactitol:NADP+ 1-oxidoreductase (MAR08766), EC 1.1.1.21
   galactose + H+ + NADPH <-> galactitol + NADP+  (cytosol)
   Genes: AKR1B1

18. MAR20033, EC 5.1.3.3
   galactose -> beta-D-galactose  (nucleus)
   Genes: GALM

19. MAR20034, EC 5.1.3.3
   galactose -> beta-D-galactose  (cytosol)
   Genes: GALM